One subsystem of AGORA 1.03 Pediococcus acidilactici DSM 20284, a genome-scale metabolic model of Pediococcus acidilactici DSM 20284: 8 reactions and 11 genes.

1. galactose-6-phosphate isomerase
   6-Phospho-D-galactose <=> D-Tagatose 6-phosphate  (cytosol)
   Genes: 862514.3.peg.1408 and 862514.3.peg.1409

2. b-galactosidase, EC 3.2.1.108, 3.2.1.23
   H2O + Lactose => D-Galactose + D-glucose  (cytosol)
   Genes: 862514.3.peg.100 and 862514.3.peg.99

3. Galactokinase
   ATP + D-Galactose => ADP + (2R,3R,4S,5R,6R)-3,4,5-trihydroxy-6-(hydroxymethyl)oxan-2-yl phosphate + H+  (cytosol)
   Genes: 862514.3.peg.101 or 862514.3.peg.1389

4. Galactose-1-Phosphate Uridylyltransferase, EC 2.7.7.10, 2.7.7.64
   (2R,3R,4S,5R,6R)-3,4,5-trihydroxy-6-(hydroxymethyl)oxan-2-yl phosphate + H+ + UTP <=> Diphosphate + UDP-D-galactose(2-)  (cytosol)
   Genes: 862514.3.peg.103

5. UDPglucose 4-Epimerase, EC 5.1.3.2
   UDPglucose <=> UDP-D-galactose(2-)  (cytosol)
   Genes: 862514.3.peg.102 or 862514.3.peg.905

6. UDPglucose-Hexose-1-Phosphate Uridylyltransferase, EC 2.7.7.12
   (2R,3R,4S,5R,6R)-3,4,5-trihydroxy-6-(hydroxymethyl)oxan-2-yl phosphate + UDPglucose <=> D-Glucose 1-phosphate + UDP-D-galactose(2-)  (cytosol)

7. UTP-Glucose-1-Phosphate Uridylyltransferase
   D-Glucose 1-phosphate + H+ + UTP <=> Diphosphate + UDPglucose  (cytosol)
   Genes: 862514.3.peg.1665

8. Tagatose-bisphosphate aldolase, EC 4.1.2.40
   D-Tagatose 1,6-biphosphate <=> Dihydroxyacetone phosphate + Glyceraldehyde 3-phosphate  (cytosol)
   Genes: 862514.3.peg.1442

Genes: 862514.3.peg.1408, 862514.3.peg.1409, 862514.3.peg.101, 862514.3.peg.1389, 862514.3.peg.103, 862514.3.peg.1665, 862514.3.peg.100, 862514.3.peg.99, 862514.3.peg.1442, 862514.3.peg.102, 862514.3.peg.905

Subsystem: Galactose metabolism